Glycine and Serine Metabolism in an organism or community that the file does not name
Subsystem of SRR9219824.asm1 (Gibbons-Lab/2021_microbiome_course_data), a genome-scale metabolic model of an organism or community that the file does not name. It holds 11 reactions and 15 genes.
The model file names no subsystems; reactions are grouped by the subsystem or pathway that their identifiers have in BiGG, VMH, KEGG or MetaCyc, so a group may be only a fragment of its pathway.

1. (S)-alpha-hydroxyglutarate dehydrogenase, EC 1.1.1.272, 1.1.1.399
   (S)-2-Hydroxyglutarate + Nicotinamide adenine dinucleotide <-> 2-Oxoglutarate + H+ + Nicotinamide adenine dinucleotide - reduced  (cytosol)
   Genes: k141_26_140

2. Glycerate kinase, EC 2.7.1.165, 2.7.1.31
   ATP + (R)-Glycerate -> D-Glycerate 2-phosphate + ADP + H+  (cytosol)
   Genes: k141_17_36

3. Homoserine dehydrogenase  NADH   irreversible, EC 1.1.1.3
   L-Aspartate 4-semialdehyde + H+ + Nicotinamide adenine dinucleotide - reduced -> L-Homoserine + Nicotinamide adenine dinucleotide  (cytosol)
   Genes: k141_32_91

4. Phosphoglycerate dehydrogenase, EC 1.1.1.95
   3-Phospho-D-glycerate + Nicotinamide adenine dinucleotide -> 3-Phosphohydroxypyruvate + H+ + Nicotinamide adenine dinucleotide - reduced  (cytosol)
   Genes: k141_26_140 or k141_27_170 or k141_43_183

5. Phosphoserine transaminase, EC 2.6.1.52
   3-Phosphohydroxypyruvate + L-Glutamate -> 2-Oxoglutarate + O-Phospho-L-serine  (cytosol)
   Genes: k141_43_103

6. Phosphoserine phosphatase (L-serine), EC 3.1.3.3
   H2O + O-Phospho-L-serine -> Phosphate + L-Serine  (cytosol)
   Genes: k141_20_90 or k141_22_59 or (k141_20_90 and k141_41_57)

7. Glycine hydroxymethyltransferase, reversible, EC 2.1.2.1
   L-Serine + 5,6,7,8-Tetrahydrofolate <-> Glycine + H2O + 5,10-Methylenetetrahydrofolate  (cytosol)
   Genes: k141_27_95

8. L-serine deaminase, EC 4.3.1.15, 4.3.1.17, 4.3.1.19
   L-Serine -> Ammonium + Pyruvate  (cytosol)
   Genes: k141_20_209 or k141_24_4

9. Phospho-L-serine phosphatase (periplasmic), EC 3.1.3.3
   H2O + O-Phospho-L-serine -> Phosphate + L-Serine  (periplasm)
   Genes: k141_40_18

10. D-serine deaminase, EC 4.3.1.18
   D-Serine -> Ammonium + Pyruvate  (cytosol)
   Genes: k141_20_209

11. L-threonine dehydrogenase, EC 1.1.1.103
   Nicotinamide adenine dinucleotide + L-Threonine -> L-2-Amino-3-oxobutanoate + H+ + Nicotinamide adenine dinucleotide - reduced  (cytosol)
   Genes: k141_20_382 or k141_43_83

Genes: k141_26_140, k141_27_95, k141_17_36, k141_32_91, k141_27_170, k141_43_183, k141_43_103, k141_20_90, k141_22_59, k141_41_57, k141_40_18, k141_20_209, k141_24_4, k141_20_382, k141_43_83